AGORA2 Escherichia coli TX1999: Starch and sucrose metabolism
Organism: Escherichia coli TX1999
20 reactions and 15 genes.

1. Amylomaltase (maltotriose) (AMALT1), EC 2.4.1.25
   Maltose + maltotriose => D-glucose + Maltotetraose  (cytosol)
   Genes: BC80_RS05880

2. Maltose phosphorylase (MLTP4), EC 2.4.1.8
   Maltose + phosphate <=> beta D-Glucose 1-phosphate + D-glucose  (cytosol)
   Genes: BC80_RS17340 and BC80_RS17340

3. alpha,alpha-Trehalose:orthophosphate beta-D-glucosyltransferase (TREGLUDR2), EC 2.4.1.64
   phosphate + Trehalose <=> beta D-Glucose 1-phosphate + D-glucose  (cytosol)
   Genes: BC80_RS17340 and BC80_RS17340

4. Amylomaltase (maltotetraose) (AMALT2), EC 2.4.1.25
   Maltose + Maltotetraose => D-glucose + maltopentaose  (cytosol)
   Genes: BC80_RS05880

5. Amylomaltase (maltopentaose) (AMALT3), EC 2.4.1.25
   Maltose + maltopentaose => D-glucose + Maltohexaose  (cytosol)
   Genes: BC80_RS05880

6. Amylomaltase (maltohexaose) (AMALT4), EC 2.4.1.25
   Maltose + Maltohexaose => D-glucose + maltoheptaose  (cytosol)
   Genes: BC80_RS05880

7. Maltodextrin phosphorylase (maltoheptaose) (MLTP3), EC 2.4.1.1
   maltoheptaose + phosphate <=> D-Glucose 1-phosphate + Maltohexaose  (cytosol)
   Genes: BC80_RS05875

8. Maltodextrin phosphorylase (maltopentaose) (MLTP1), EC 2.4.1.1
   maltopentaose + phosphate <=> D-Glucose 1-phosphate + Maltotetraose  (cytosol)
   Genes: BC80_RS05875

9. Maltodextrin phosphorylase (maltohexaose) (MLTP2), EC 2.4.1.1
   Maltohexaose + phosphate <=> D-Glucose 1-phosphate + maltopentaose  (cytosol)
   Genes: BC80_RS05875

10. 1,4-beta-D-Glucan glucohydrolase, reversible (BGLAr), EC 3.2.1.21
   cellobiose + H2O <=> 2 beta D-glucose  (cytosol)
   Genes: BC80_RS12355

11. beta-fructofuranosidase (FFSD), EC 3.2.1.26
   H2O + Sucrose 6-phosphate => D-Fructose + D-Glucose 6-phosphate  (cytosol)
   Genes: BC80_RS04260

12. alpha,alpha-trehalose-phosphate synthase (UDP-forming) (TRE6PS), EC 2.4.1.15
   D-Glucose 6-phosphate + UDPglucose => H+ + alpha,alpha-Trehalose 6-phosphate + UDP  (cytosol)
   Genes: BC80_RS14045

13. trehalose-6-phosphate hydrolase (TRE6PH), EC 3.2.1.93
   H2O + alpha,alpha-Trehalose 6-phosphate => D-Glucose 6-phosphate + D-glucose  (cytosol)
   Genes: BC80_RS01580

14. trehalose-phosphatase (TRE6PP), EC 3.1.3.12
   H2O + alpha,alpha-Trehalose 6-phosphate => phosphate + Trehalose  (cytosol)
   Genes: BC80_RS14040

15. Alpha, Alpha-Trehalase (TREH), EC 3.2.1.28
   H2O + Trehalose => 2 D-glucose  (cytosol)
   Genes: BC80_RS15680 or BC80_RS05390

16. glycogen synthase (ADPGlc) (GLCS1), EC 2.4.1.21
   ADP alpha-D-glucoside(2-) => ADP + Glycogen + H+  (cytosol)
   Genes: BC80_RS05805

17. glycogen phosphorylase (GLCP)
   Glycogen + phosphate => D-Glucose 1-phosphate  (cytosol)
   Genes: BC80_RS05875 or BC80_RS05810

18. Alpha-Glucosidase (MALT), EC 3.2.1.20
   H2O + Maltose => 2 D-glucose  (cytosol)
   Genes: BC80_RS21550

19. maltose-6-phosphate hydrolase (MALT6PH), EC 3.2.1.122
   H2O + Maltose 6-phosphate => D-Glucose 6-phosphate + D-glucose  (cytosol)
   Genes: BC80_RS04525

20. maltose O-acetyltransferase (MALTATr), EC 2.3.1.79
   Acetyl-CoA + Maltose <=> Acetyl-maltose + CoA  (cytosol)
   Genes: BC80_RS21285